Pathway: Butanoate metabolism - Synechococcus sp. PCC 6312
KEGG pathway syne00650
Organism: Synechococcus sp. PCC 6312 (Prokaryotes > Bacteria > Cyanobacteriota > Synechococcus)
The steps and any description are KEGG's general ones. This genome's genes are matched to them by orthology.
Class: Metabolism > Carbohydrate metabolism

## Reactions
* Succinate semialdehyde => Succinate. Succinate semialdehyde + NAD+ + H2O <=> Succinate + NADH + H+ (R00713, EC 1.2.1.16). Catalysed by succinate-semialdehyde dehydrogenase / glutarate-semialdehyde dehydrogenase: Syn6312_0645.
* Succinate semialdehyde => Succinate. Succinate semialdehyde + NADP+ + H2O <=> Succinate + NADPH + H+ (R00714, EC 1.2.1.16, 1.2.1.79). Catalysed by succinate-semialdehyde dehydrogenase / glutarate-semialdehyde dehydrogenase: Syn6312_0645.
* Succinate <=> Fumarate. Quinone + Succinate <=> Hydroquinone + Fumarate (R02164, EC 1.3.5.1). Catalysed by succinate dehydrogenase flavoprotein subunit: Syn6312_0212; succinate dehydrogenase iron-sulfur subunit: Syn6312_2273; succinate dehydrogenase cytochrome b subunit: Syn6312_0950.
* Pyruvate => (S)-2-Acetolactate. (S)-2-Acetolactate + CO2 <=> 2 Pyruvate (R00226, EC 2.2.1.6). Catalysed by acetolactate synthase I/II/III large subunit: Syn6312_1427, Syn6312_0162; acetolactate synthase I/III small subunit: Syn6312_3243.
* (S)-2-Acetolactate => (R)-Acetoin. (S)-2-Acetolactate <=> (R)-Acetoin + CO2 (R02948, EC 4.1.1.5). Catalysed by acetolactate decarboxylase: Syn6312_3717.
